Glutamate metabolism in Escherichia coli 99 0741
Subsystem of AGORA2 Escherichia coli 99 0741, a genome-scale metabolic model of Escherichia coli 99 0741, version 2.01. It holds 13 reactions and 21 genes.

1. D-Glutamate hydro-lyase (cyclizing) (GLUHL)
   D-Glutamate <-> 5-Oxo-D-proline + H2O  (cytosol)
   Genes: EC970259_RS07030

2. glutamate racemase (GLUR), EC 5.1.1.3
   D-Glutamate <-> L-glutamate  (cytosol)
   Genes: 869678.4.1345.peg

3. 4-aminobutyrate transaminase (ABTAr), EC 2.6.1.19
   4-Aminobutanoate + 2-Oxoglutarate <-> L-glutamate + Succinic semialdehyde  (cytosol)
   Genes: EC970259_RS23500 or EC970259_RS07415

4. L-Alanine Transaminase (ALATA_L), EC 2.6.1.2
   2-Oxoglutarate + L-alanine <-> L-glutamate + Pyruvate  (cytosol)
   Genes: 869678.4.2858.peg

5. ATP:L-glutamate 1-phosphotransferase (G1PT)
   ATP + L-glutamate + H+ <-> ADP + L-Glutamyl 1-phosphate  (cytosol)
   Genes: EC970259_RS13975 or WP_000111269.1

6. Glutamine Synthetase (GLNS), EC 6.3.1.2
   ATP + L-glutamate + Ammonium -> ADP + L-glutamine + H+ + phosphate  (cytosol)
   Genes: 869678.4.1454_18.peg

7. glutaminase (GLUN), EC 1.4.1.13, 1.4.7.1, 3.5.1.2, 3.5.1.38, 4.3.3.6, 6.3.4.2, 6.3.5.2, 6.3.5.4, 6.3.5.5
   L-glutamine + H2O -> L-glutamate + Ammonium  (cytosol)
   Genes: 869678.4.3574.peg or 869678.4.4791.peg

8. Glutamate Decarboxylase (GLUDC), EC 4.1.1.15
   L-glutamate + H+ -> 4-Aminobutanoate + CO2  (cytosol)
   Genes: (EC970259_RS09955 or EC970259_RS08695) or (WP_000978651.1 or WP_001295380.1)

9. glutamate dehydrogenase (NADP) (GLUDy), EC 1.4.1.4
   L-glutamate + H2O + NADP+ <-> 2-Oxoglutarate + H+ + NADPH + Ammonium  (cytosol)
   Genes: 869678.4.4534_8.peg

10. L-Glutamate:NADP+ oxidoreductase (transaminating) (GLUOX), EC 1.4.1.13
   2 L-glutamate + NADP+ <-> 2-Oxoglutarate + L-glutamine + H+ + NADPH  (cytosol)
   Genes: (EC970259_RS07090 or EC970259_RS15855) and EC970259_RS15850

11. glutamate synthase (NADH2) (GLUSx), EC 1.4.1.13
   2-Oxoglutarate + L-glutamine + H+ + NADH -> 2 L-glutamate + NAD+  (cytosol)
   Genes: 869678.4.2020_2.peg or 869678.4.2021_1.peg

12. 1-pyrroline-5-carboxylate dehydrogenase (P5CD), EC 1.5.1.12
   1-Pyrroline-5-carboxylate + 2 H2O + NAD+ -> L-glutamate + H+ + NADH  (cytosol)
   Genes: EC970259_RS24015

13. 1-pyrroline-5-carboxylate dehydrogenase (PUTA3), EC 1.5.1.12
   L-Glutamate 5-semialdehyde + H2O + NAD+ -> L-glutamate + 2 H+ + NADH  (cytosol)
   Genes: EC970259_RS24015